# Pinene, camphor and geraniol degradation - Streptomyces sp. MOE7
KEGG pathway stro00907
Organism: Streptomyces sp. MOE7 (Prokaryotes > Bacteria > Actinomycetota > Streptomyces)
Genes are placed on KEGG's reference pathway by orthology. The organism may not use every step.
Class: Metabolism > Metabolism of terpenoids and polyketides

## Reactions
3-Hydroxy-3-(4-methylpent-3-en-1-yl)glutaryl-CoA => 7-Methyl-3-oxo-6-octenoyl-CoA. 3-Hydroxy-3-(4-methylpent-3-en-1-yl)glutaryl-CoA <=> 7-Methyl-3-oxo-6-octenoyl-CoA + Acetate (R08090, EC 4.1.3.4). Catalysed by hydroxymethylglutaryl-CoA lyase: STRMOE7_14475.
7-Methyl-3-oxo-6-octenoyl-CoA => 5-Methylhex-4-enoyl-CoA. 7-Methyl-3-oxo-6-octenoyl-CoA + CoA <=> 5-Methylhex-4-enoyl-CoA + Acetyl-CoA (R08091, EC 2.3.1.16). Catalysed by acetyl-CoA acyltransferase: STRMOE7_29480, STRMOE7_12390.
(2E)-5-Methylhexa-2,4-dienoyl-CoA => 3-Hydroxy-5-methylhex-4-enoyl-CoA. (2E)-5-Methylhexa-2,4-dienoyl-CoA + H2O <=> 3-Hydroxy-5-methylhex-4-enoyl-CoA (R08093, EC 4.2.1.17). Catalysed by enoyl-CoA hydratase: STRMOE7_26735; 3-hydroxyacyl-CoA dehydrogenase / enoyl-CoA hydratase / 3-hydroxybutyryl-CoA epimerase: STRMOE7_31700.
3-Hydroxy-5-methylhex-4-enoyl-CoA => 5-Methyl-3-oxo-4-hexenoyl-CoA. 3-Hydroxy-5-methylhex-4-enoyl-CoA + NAD+ <=> 5-Methyl-3-oxo-4-hexenoyl-CoA + NADH + H+ (R08094, EC 1.1.1.35). Catalysed by 3-hydroxyacyl-CoA dehydrogenase / enoyl-CoA hydratase / 3-hydroxybutyryl-CoA epimerase: STRMOE7_31700.
5-Methyl-3-oxo-4-hexenoyl-CoA => 3-Methylcrotonyl-CoA. 5-Methyl-3-oxo-4-hexenoyl-CoA + CoA <=> 3-Methylcrotonyl-CoA + Acetyl-CoA (R08095, EC 2.3.1.16). Catalysed by acetyl-CoA acyltransferase: STRMOE7_29480, STRMOE7_12390.
cis-2-Methyl-5-isopropylhexa-2,5-dienoyl-CoA => 3-Hydroxy-2,6-dimethyl-5-methylene-heptanoyl-CoA. cis-2-Methyl-5-isopropylhexa-2,5-dienoyl-CoA + H2O <=> 3-Hydroxy-2,6-dimethyl-5-methylene-heptanoyl-CoA (R06411, EC 4.2.1.17). Catalysed by enoyl-CoA hydratase: STRMOE7_26735; 3-hydroxyacyl-CoA dehydrogenase / enoyl-CoA hydratase / 3-hydroxybutyryl-CoA epimerase: STRMOE7_31700.
trans-2-Methyl-5-isopropylhexa-2,5-dienoyl-CoA => 3-Hydroxy-2,6-dimethyl-5-methylene-heptanoyl-CoA. trans-2-Methyl-5-isopropylhexa-2,5-dienoyl-CoA + H2O <=> 3-Hydroxy-2,6-dimethyl-5-methylene-heptanoyl-CoA (R06412, EC 4.2.1.17). Catalysed by enoyl-CoA hydratase: STRMOE7_26735; 3-hydroxyacyl-CoA dehydrogenase / enoyl-CoA hydratase / 3-hydroxybutyryl-CoA epimerase: STRMOE7_31700.
Citronellyl-CoA => Geranoyl-CoA. Citronellyl-CoA + Acceptor <=> Geranoyl-CoA + Reduced acceptor (R08089, EC 1.3.99.-). Catalysed by citronellyl-CoA dehydrogenase: STRMOE7_04675.
